One subsystem of BiGGr 562_11317, a genome-scale metabolic model of Escherichia coli (genome 562.11317): 23 reactions and 37 genes.
The model file names no subsystems; reactions are grouped by the subsystem or pathway that their identifiers have in BiGG, VMH, KEGG or MetaCyc, so a group may be only a fragment of its pathway.

- 2-phosphonato-D-glycerate(3-) <-> H2O + phosphonatoenolpyruvate in the cytosol. enolase (EC 4.2.1.11), encoded by MMJEMHGJ_01290.
- ADP(3-) + hydron + phosphonatoenolpyruvate -> ATP(4-) + pyruvate in the cytosol. pyruvate kinase (EC 2.7.1.40), encoded by MMJEMHGJ_02212 or MMJEMHGJ_02395.
- ATP(4-) + D-glucopyranose 1-phosphate(2-) + hydron -> ADP alpha-D-glucoside(2-) + diphosphate(3-) in the cytosol. glucose-1-phosphate adenylyltransferase (EC 2.7.7.27), encoded by MMJEMHGJ_00651.
- ATP(4-) + H2O + pyruvate -> adenosine 5'-monophosphate(2-) + 2 hydron + phosphonatoenolpyruvate + phosphate in the cytosol. phosphoenolpyruvate synthase (EC 2.7.9.2), encoded by MMJEMHGJ_02368.
- glyceraldehyde 3-phosphate(2-) + NAD(1-) + phosphate <-> 3-phosphonato-D-glyceroyl phosphate(4-) + hydron + NADH(2-) in the cytosol. glyceraldehyde-3-phosphate dehydrogenase (EC 1.2.1.12, 1.2.1.59), encoded by MMJEMHGJ_02290 or MMJEMHGJ_02664.
- 3-phosphonato-D-glycerate(3-) + ATP(4-) <-> 3-phosphonato-D-glyceroyl phosphate(4-) + ADP(3-) in the cytosol. phosphoglycerate kinase (EC 2.7.2.3), encoded by MMJEMHGJ_01131.
- ATP(4-) + D-glucopyranose -> ADP(3-) + D-glucopyranose 6-phosphate(2-) + hydron in the cytosol. hexokinase (D-glucose:ATP) (EC 2.7.1.1, 2.7.1.2), encoded by MMJEMHGJ_01651.
- D-glucopyranose 6-phosphate(2-) <-> beta-D-fructofuranose 6-phosphate(2-) in the cytosol. glucose-6-phosphate isomerase (EC 5.3.1.9), encoded by MMJEMHGJ_00044.
- beta-D-fructofuranose 6-phosphate(2-) <-> dihydroxyacetone + glyceraldehyde 3-phosphate(2-) in the cytosol. fructose 6-phosphate aldolase (EC 4.1.2), encoded by MMJEMHGJ_03277 or MMJEMHGJ_00124.
- beta-D-fructofuranose 1,6-bisphosphate(4-) <-> glycerone phosphate(2-) + glyceraldehyde 3-phosphate(2-) in the cytosol. fructose-bisphosphate aldolase (EC 4.1.2.13), encoded by MMJEMHGJ_01132 or MMJEMHGJ_01933.
- glycerone phosphate(2-) <-> glyceraldehyde 3-phosphate(2-) in the cytosol. triose-phosphate isomerase (EC 5.3.1.1), encoded by MMJEMHGJ_00151.
- ATP(4-) + beta-D-fructofuranose 6-phosphate(2-) -> ADP(3-) + beta-D-fructofuranose 1,6-bisphosphate(4-) + hydron in the cytosol. phosphofructokinase (EC 2.7.1.11), encoded by MMJEMHGJ_00154 or MMJEMHGJ_02347.
- beta-D-fructofuranose 1,6-bisphosphate(4-) + H2O -> beta-D-fructofuranose 6-phosphate(2-) + phosphate in the cytosol. fructose-bisphosphatase (EC 3.1.3.11), encoded by MMJEMHGJ_04249 or MMJEMHGJ_00145 or MMJEMHGJ_01127 or MMJEMHGJ_00372.
- D-glucopyranose 6-phosphate(2-) + H2O -> D-glucopyranose + phosphate in the cytosol. glucose-6-phosphate phosphatase (EC 3.1.3.58, 3.1.3.9), encoded by MMJEMHGJ_03280 or MMJEMHGJ_00245 or MMJEMHGJ_01734.
- coenzyme A(4-) + NAD(1-) + pyruvate -> acetyl-CoA(4-) + CO2 + NADH(2-) in the cytosol. pyruvate dehydrogenase (EC 1.2.1, 1.2.1.51, 1.2.4.1), encoded by MMJEMHGJ_03952 and MMJEMHGJ_03951 and MMJEMHGJ_03953.
- ADP alpha-D-glucoside(2-) -> Glycogen + ADP(3-) + hydron in the cytosol. Glycogen synthase (ADPGlc), encoded by MMJEMHGJ_00652.
- Glycogen + phosphate -> D-glucopyranose 1-phosphate(2-) in the cytosol. Glycogen phosphorylase, encoded by MMJEMHGJ_00653 or MMJEMHGJ_00663.
- D-glucopyranose 1-phosphate(2-) + H2O -> D-glucopyranose + phosphate in the cytosol. Glucose-1-phosphatase (EC 3.1.3.10), encoded by MMJEMHGJ_01734 or MMJEMHGJ_00187 or MMJEMHGJ_00372.
- Glycogen -> Branching glycogen in the cytosol. 1,4-alpha-glucan branching enzyme (glycogen -> bglycogen), encoded by MMJEMHGJ_00649.
- Branching glycogen + phosphate -> D-glucopyranose 1-phosphate(2-) in the cytosol. Glycogen phosphorylase, encoded by MMJEMHGJ_00663 or MMJEMHGJ_00653.
- Branching glycogen -> Glycogen in the cytosol. 1,4-alpha-glucan branching enzyme (glycogen -> bglycogen), encoded by MMJEMHGJ_00650.
- D-glucopyranose 1-phosphate(2-) + H2O -> D-glucopyranose + phosphate in the periplasm. Glucose-1-phosphatase (EC 3.1.3.10), encoded by MMJEMHGJ_03048 or MMJEMHGJ_03716.
- 2-phosphonato-D-glycerate(3-) <-> 3-phosphonato-D-glycerate(3-) in the cytosol. phosphoglycerate mutase (EC 5.4.2.1, 5.4.2.11, 5.4.2.12), encoded by MMJEMHGJ_03349 or MMJEMHGJ_00463.

Genes: MMJEMHGJ_04249, MMJEMHGJ_00145, MMJEMHGJ_01127, MMJEMHGJ_00372, MMJEMHGJ_00651, MMJEMHGJ_02212, MMJEMHGJ_02395, MMJEMHGJ_01734, MMJEMHGJ_00187, MMJEMHGJ_01290, MMJEMHGJ_01132, MMJEMHGJ_01933, MMJEMHGJ_02368, MMJEMHGJ_00044, MMJEMHGJ_01131, MMJEMHGJ_00652, MMJEMHGJ_00653, MMJEMHGJ_00663, MMJEMHGJ_03277, MMJEMHGJ_00124, MMJEMHGJ_02290, MMJEMHGJ_02664, MMJEMHGJ_01651, MMJEMHGJ_00649, MMJEMHGJ_03952, MMJEMHGJ_03951, MMJEMHGJ_03953, MMJEMHGJ_03280, MMJEMHGJ_00245, MMJEMHGJ_03048, MMJEMHGJ_03716, MMJEMHGJ_00154, MMJEMHGJ_02347, MMJEMHGJ_03349, MMJEMHGJ_00463, MMJEMHGJ_00151, MMJEMHGJ_00650

Subsystem: Glycolysis/Gluconeogenesis